Cell Envelope Biosynthesis in Escherichia coli str. K-12 substr. MG1655
Subsystem of m9-EX_fru_e:10.0Context_Model (extrevaro/e-merlin), a genome-scale metabolic model of Escherichia coli str. K-12 substr. MG1655. It holds 67 reactions and 37 genes.
The model file names no subsystems; reactions are grouped by the subsystem or pathway that their identifiers have in BiGG, VMH, KEGG or MetaCyc, so a group may be only a fragment of its pathway.

1. 3-oxoacyl-[acyl-carrier-protein] synthase (n-C10:0) (3OAS100), EC 2.3.1.86
   Malonyl-[acyl-carrier protein] + H+ + Octanoyl-ACP (n-C8:0ACP) => Acyl carrier protein + 3-Oxodecanoyl-[acyl-carrier protein] + CO2  (cytosol)
   Genes: fabF [b1095] or fabB [b2323]

2. Acyl-[acyl-carrier-protein] synthetase (n-C14:0) (AACPS1), EC 6.2.1.20
   Acyl carrier protein + ATP C10H12N5O13P3 + Tetradecanoate (n-C14:0) => AMP C10H12N5O7P + Myristoyl-ACP (n-C14:0ACP) + Diphosphate  (cytosol)
   Genes: acpP [b1094] and aas [b2836]

3. 3-oxoacyl-[acyl-carrier-protein] synthase (n-C16:0) (3OAS160), EC 2.3.1.86
   Malonyl-[acyl-carrier protein] + H+ + Myristoyl-ACP (n-C14:0ACP) => Acyl carrier protein + 3-Oxohexadecanoyl-[acyl-carrier protein] + CO2  (cytosol)
   Genes: fabF [b1095] or fabB [b2323]

4. Acyl-[acyl-carrier-protein] synthetase  (n-C16:0) (AACPS3), EC 6.2.1.20
   Acyl carrier protein + ATP C10H12N5O13P3 + Hexadecanoate (n-C16:0) => AMP C10H12N5O7P + Palmitoyl-ACP (n-C16:0ACP) + Diphosphate  (cytosol)
   Genes: acpP [b1094] and aas [b2836]

5. 3-oxoacyl-[acyl-carrier-protein] synthase (n-C18:0) (3OAS180), EC 2.3.1.41
   Malonyl-[acyl-carrier protein] + H+ + Palmitoyl-ACP (n-C16:0ACP) => Acyl carrier protein + 3-Oxooctadecanoyl-[acyl-carrier protein] + CO2  (cytosol)
   Genes: fabF [b1095] or fabB [b2323]

6. Acyl-[acyl-carrier-protein] synthetase  (n-C16:1) (AACPS4)
   Acyl carrier protein + ATP C10H12N5O13P3 + Hexadecenoate (n-C16:1) => AMP C10H12N5O7P + Cis-hexadec-9-enoyl-[acyl-carrier protein] (n-C16:1) + Diphosphate  (cytosol)
   Genes: acpP [b1094] and aas [b2836]

7. Fatty-acyl-ACP hydrolase (FA161ACPHi), EC 3.1.2.14
   H2O + Cis-hexadec-9-enoyl-[acyl-carrier protein] (n-C16:1) => Acyl carrier protein + H+ + Hexadecenoate (n-C16:1)  (cytosol)
   Genes: acpH [b0404]

8. Acyl-[acyl-carrier-protein] synthetase  (n-C18:1) (AACPS5)
   Acyl carrier protein + ATP C10H12N5O13P3 + Octadecenoate (n-C18:1) => AMP C10H12N5O7P + Cis-octadec-11-enoyl-[acyl-carrier protein] (n-C18:1) + Diphosphate  (cytosol)
   Genes: acpP [b1094] and aas [b2836]

9. Acyl-[acyl-carrier-protein] synthetase  (n-C12:0) (AACPS7), EC 6.2.1.
   Acyl carrier protein + ATP C10H12N5O13P3 + Dodecanoate (n-C12:0) => AMP C10H12N5O7P + Dodecanoyl-ACP (n-C12:0ACP) + Diphosphate  (cytosol)
   Genes: acpP [b1094] and aas [b2836]

10. 3-oxoacyl-[acyl-carrier-protein] synthase (n-C14:0) (3OAS140), EC 2.3.1.86
   Dodecanoyl-ACP (n-C12:0ACP) + Malonyl-[acyl-carrier protein] + H+ => Acyl carrier protein + 3-Oxotetradecanoyl-[acyl-carrier protein] + CO2  (cytosol)
   Genes: fabF [b1095] or fabB [b2323]

11. 3-oxoacyl-[acyl-carrier-protein] reductase (n-C14:0) (3OAR140), EC 1.1.1.100, 2.3.1.-, 2.3.1.85
   3-Oxotetradecanoyl-[acyl-carrier protein] + H+ + NADPH <=> (R)-3-Hydroxytetradecanoyl-[acyl-carrier protein] + NADP+  (cytosol)
   Genes: fabG [b1093]

12. Fatty-acyl-ACP hydrolase (FA120ACPHi), EC 3.1.2.21
   Dodecanoyl-ACP (n-C12:0ACP) + H2O => Acyl carrier protein + Dodecanoate (n-C12:0) + H+  (cytosol)
   Genes: acpH [b0404]

13. Fatty-acyl-ACP hydrolase (FA160ACPHi), EC 3.1.2.14
   H2O + Palmitoyl-ACP (n-C16:0ACP) => Acyl carrier protein + H+ + Hexadecanoate (n-C16:0)  (cytosol)
   Genes: acpH [b0404]

14. Fatty-acyl-ACP hydrolase (FA140ACPHi), EC 3.1.2.14
   H2O + Myristoyl-ACP (n-C14:0ACP) => Acyl carrier protein + H+ + Tetradecanoate (n-C14:0)  (cytosol)
   Genes: acpH [b0404]

15. 3-oxoacyl-[acyl-carrier-protein] synthase (n-C12:0) (3OAS120), EC 2.3.1.86
   Decanoyl-ACP (n-C10:0ACP) + Malonyl-[acyl-carrier protein] + H+ => Acyl carrier protein + 3-Oxododecanoyl-[acyl-carrier protein] + CO2  (cytosol)
   Genes: fabF [b1095] or fabB [b2323]

16. 3-oxoacyl-[acyl-carrier-protein] synthase (n-C12:1) (3OAS121), EC 2.3.1.41
   Cis-dec-3-enoyl-[acyl-carrier protein] (n-C10:1) + Malonyl-[acyl-carrier protein] + H+ => Acyl carrier protein + 3-oxo-cis-dodec-5-enoyl-[acyl-carrier protein] + CO2  (cytosol)
   Genes: fabB [b2323]

17. 3-oxoacyl-[acyl-carrier-protein] synthase (n-C14:1) (3OAS141), EC 2.3.1.41
   Cis-dodec-5-enoyl-[acyl-carrier protein] (n-C12:1) + Malonyl-[acyl-carrier protein] + H+ => Acyl carrier protein + 3-oxo-cis-myristol-7-eoyl-[acyl-carrier protein] + CO2  (cytosol)
   Genes: fabB [b2323]

18. 3-oxoacyl-[acyl-carrier-protein] synthase (n-C16:1) (3OAS161), EC 2.3.1.41
   Malonyl-[acyl-carrier protein] + H+ + Cis-tetradec-7-enoyl-[acyl-carrier protein] (n-C14:1) => Acyl carrier protein + 3-oxo-cis-palm-9-eoyl-[acyl-carrier protein] + CO2  (cytosol)
   Genes: fabB [b2323]

19. 3-oxoacyl-[acyl-carrier-protein] synthase (n-C6:0) (3OAS60), EC 2.3.1.86
   Butyryl-ACP (n-C4:0ACP) + Malonyl-[acyl-carrier protein] + H+ => Acyl carrier protein + 3-Oxohexanoyl-[acyl-carrier protein] + CO2  (cytosol)
   Genes: fabF [b1095] or fabB [b2323]

20. 3-oxoacyl-[acyl-carrier-protein] synthase (n-C8:0) (3OAS80), EC 2.3.1.86
   Malonyl-[acyl-carrier protein] + H+ + Hexanoyl-ACP (n-C6:0ACP) => Acyl carrier protein + 3-Oxooctanoyl-[acyl-carrier protein] + CO2  (cytosol)
   Genes: fabF [b1095] or fabB [b2323]

21. D-alanine-D-alanine ligase (reversible) (ALAALAr), EC 6.3.2.4
   2 D-Alanine + ATP C10H12N5O13P3 <=> ADP C10H12N5O10P2 + D-Alanyl-D-alanine + H+ + Phosphate  (cytosol)
   Genes: ddlB [b0092] or ddlA [b0381]

22. UDP-N-acetylmuramoyl-L-alanyl-D-glutamyl-meso-2,6-diaminopimeloyl-D-alanyl-D-alanine synthetase (UGMDDS), EC 6.3.2.10
   D-Alanyl-D-alanine + ATP C10H12N5O13P3 + UDP-N-acetylmuramoyl-L-alanyl-D-gamma-glutamyl-meso-2,6-diaminopimelate => ADP C10H12N5O10P2 + H+ + Phosphate + UDP-N-acetylmuramoyl-L-alanyl-D-glutamyl-meso-2,6-diaminopimeloyl-D-alanyl-D-alanine  (cytosol)
   Genes: murF [b0086]

23. Phospho-N-acetylmuramoyl-pentapeptide-transferase (meso-2,6-diaminopimelate) (PAPPT3), EC 2.7.8.13
   Undecaprenyl phosphate + UDP-N-acetylmuramoyl-L-alanyl-D-glutamyl-meso-2,6-diaminopimeloyl-D-alanyl-D-alanine => Undecaprenyl-diphospho-N-acetylmuramoyl-L-alanyl-D-glutamyl-meso-2,6-diaminopimeloyl-D-alanyl-D-alanine + UMP C9H11N2O9P  (cytosol)
   Genes: mraY [b0087]

24. UDP-N-acetylglucosamine-N-acetylmuramyl-(pentapeptide)pyrophosphoryl-undecaprenol N-acetylglucosamine transferase (UAGPT3), EC 2.4.1.227
   UDP-N-acetyl-D-glucosamine + Undecaprenyl-diphospho-N-acetylmuramoyl-L-alanyl-D-glutamyl-meso-2,6-diaminopimeloyl-D-alanyl-D-alanine => H+ + Undecaprenyl-diphospho-N-acetylmuramoyl-(N-acetylglucosamine)-L-ala-D-glu-meso-2,6-diaminopimeloyl-D-ala-D-ala + UDP C9H11N2O12P2  (cytosol)
   Genes: murG [b0090]

25. Fatty-acyl-ACP hydrolase (FA100ACPHi), EC 3.1.2.21
   Decanoyl-ACP (n-C10:0ACP) + H2O => Acyl carrier protein + Decanoate (n-C10:0) + H+  (cytosol)
   Genes: acpH [b0404]

26. Fatty-acyl-ACP hydrolase (FA141ACPHi), EC 3.1.2.14
   H2O + Cis-tetradec-7-enoyl-[acyl-carrier protein] (n-C14:1) => Acyl carrier protein + H+ + Tetradecenoate (n-C14:1)  (cytosol)
   Genes: acpH [b0404]

27. Fatty-acyl-ACP hydrolase (FA80ACPHi), EC 3.1.2.21
   H2O + Octanoyl-ACP (n-C8:0ACP) => Acyl carrier protein + Octanoate (n-C8:0) + H+  (cytosol)
   Genes: acpH [b0404]

28. Glucosamine-1-phosphate N-acetyltransferase (G1PACT), EC 2.3.1.157, 2.3.1.4
   Acetyl-CoA + D-Glucosamine 1-phosphate => N-Acetyl-D-glucosamine 1-phosphate + CoA + H+  (cytosol)
   Genes: glmU [b3730]

29. UDP-N-acetylglucosamine diphosphorylase (UAGDP), EC 2.7.7.23
   N-Acetyl-D-glucosamine 1-phosphate + H+ + UTP C9H11N2O15P3 => Diphosphate + UDP-N-acetyl-D-glucosamine  (cytosol)
   Genes: glmU [b3730]

30. UDP-N-acetylglucosamine:undecaprenylphosphate N-acetylglucosamine -1-phosphate transferase (ACGAMT)
   UDP-N-acetyl-D-glucosamine + Undecaprenyl phosphate => UMP C9H11N2O9P + Undecaprenyl diphospho N-acetyl-glucosamine  (cytosol)
   Genes: wecA [b3784]

31. UDP-N-acetylglucosamine 1-carboxyvinyltransferase (UAGCVT), EC 2.5.1.7
   Phosphoenolpyruvate + UDP-N-acetyl-D-glucosamine => Phosphate + UDP-N-acetyl-3-O-(1-carboxyvinyl)-D-glucosamine  (cytosol)
   Genes: murA [b3189]

32. UDP-N-acetylenolpyruvoylglucosamine reductase (UAPGR), EC 1.3.1.98
   H+ + NADPH + UDP-N-acetyl-3-O-(1-carboxyvinyl)-D-glucosamine => NADP+ + UDP-N-acetylmuramate  (cytosol)
   Genes: murB [b3972]

33. UDP-N-acetylmuramoyl-L-alanine synthetase (UAMAS), EC 6.3.2.8
   L-Alanine + ATP C10H12N5O13P3 + UDP-N-acetylmuramate => ADP C10H12N5O10P2 + H+ + Phosphate + UDP-N-acetylmuramoyl-L-alanine  (cytosol)
   Genes: murC [b0091]

34. UDP-N-acetylmuramoyl-L-alanyl-D-glutamate synthetase (UAMAGS), EC 6.3.2.9
   ATP C10H12N5O13P3 + D-Glutamate + UDP-N-acetylmuramoyl-L-alanine => ADP C10H12N5O10P2 + H+ + Phosphate + UDP-N-acetylmuramoyl-L-alanyl-D-glutamate  (cytosol)
   Genes: murD [b0088]

35. UDP-N-acetylmuramoyl-L-alanyl-D-glutamyl-meso-2,6-diaminopimelate synthetase (UAAGDS), EC 6.3.2.13
   Meso-2,6-Diaminoheptanedioate + ATP C10H12N5O13P3 + UDP-N-acetylmuramoyl-L-alanyl-D-glutamate => ADP C10H12N5O10P2 + H+ + Phosphate + UDP-N-acetylmuramoyl-L-alanyl-D-gamma-glutamyl-meso-2,6-diaminopimelate  (cytosol)
   Genes: murE [b0085]

36. Fatty-acid-CoA ligase (decanoate transport via vectoral Co-A coupling) (FACOAL100t2pp)
   ATP C10H12N5O13P3 [cytosol] + CoA [cytosol] + Decanoate (n-C10:0) [periplasm] + H+ [periplasm] => AMP C10H12N5O7P [cytosol] + Decanoyl-CoA (n-C10:0CoA) [cytosol] + H+ [cytosol] + Diphosphate [cytosol]
   Genes: fadK [b1701] or fadD [b1805]

37. Fatty-acid-CoA thioesterase (decanoate) (FACOAE100), EC 3.1.2.2
   Decanoyl-CoA (n-C10:0CoA) + H2O => Decanoate (n-C10:0) + CoA + H+  (cytosol)
   Genes: tesB [b0452]

38. Fatty-acid-CoA ligase (dodecanoate transport via vectoral Co-A coupling) (FACOAL120t2pp)
   ATP C10H12N5O13P3 [cytosol] + CoA [cytosol] + Dodecanoate (n-C12:0) [periplasm] + H+ [periplasm] => AMP C10H12N5O7P [cytosol] + Dodecanoyl-CoA (n-C12:0CoA) [cytosol] + H+ [cytosol] + Diphosphate [cytosol]
   Genes: fadK [b1701] or fadD [b1805]

39. Fatty-acid-CoA thioesterase (dodecanoate) (FACOAE120), EC 3.1.2.2
   Dodecanoyl-CoA (n-C12:0CoA) + H2O => Dodecanoate (n-C12:0) + CoA + H+  (cytosol)
   Genes: tesB [b0452]

40. Fatty-acid-CoA ligase (tetradecanoate transport via vectoral Co-A coupling) (FACOAL140t2pp)
   ATP C10H12N5O13P3 [cytosol] + CoA [cytosol] + H+ [periplasm] + Tetradecanoate (n-C14:0) [periplasm] => AMP C10H12N5O7P [cytosol] + H+ [cytosol] + Diphosphate [cytosol] + Tetradecanoyl-CoA (n-C14:0CoA) [cytosol]
   Genes: fadK [b1701] or fadD [b1805]

41. Fatty-acid-CoA thioesterase (tetradecanoate) (FACOAE140), EC 3.1.2.2
   H2O + Tetradecanoyl-CoA (n-C14:0CoA) => CoA + H+ + Tetradecanoate (n-C14:0)  (cytosol)
   Genes: tesB [b0452]

42. Glucose-1-phosphate thymidylyltransferase (G1PTT), EC 2.7.7.24
   D-Glucose 1-phosphate + DTTP C10H13N2O14P3 + H+ => DTDPglucose + Diphosphate  (cytosol)
   Genes: rfbA [b2039] or rffH [b3789]

43. DTDPglucose 4,6-dehydratase (TDPGDH), EC 4.2.1.46
   DTDPglucose => DTDP-4-dehydro-6-deoxy-D-glucose + H2O  (cytosol)
   Genes: rfbB [b2041] or rffG [b3788]

44. DTDP-4-dehydrorhamnose 3,5-epimerase (TDPDRE), EC 5.1.3.13
   DTDP-4-dehydro-6-deoxy-D-glucose => DTDP-4-dehydro-6-deoxy-L-mannose  (cytosol)
   Genes: rfbC [b2038]

45. DTDP-4-dehydrorhamnose reductase (TDPDRR), EC 1.1.1.133
   DTDP-4-dehydro-6-deoxy-L-mannose + H+ + NADPH => DTDP-L-rhamnose + NADP+  (cytosol)
   Genes: rfbD [b2040]

46. Fatty-acid-CoA ligase (tetradecenoate transport via vectoral Co-A coupling) (FACOAL141t2pp)
   ATP C10H12N5O13P3 [cytosol] + CoA [cytosol] + H+ [periplasm] + Tetradecenoate (n-C14:1) [periplasm] => AMP C10H12N5O7P [cytosol] + H+ [cytosol] + Diphosphate [cytosol] + Tetradecenoyl-CoA (n-C14:1CoA) [cytosol]
   Genes: fadK [b1701] or fadD [b1805]

47. Fatty-acid-CoA thioesterase (tetradecenoate) (FACOAE141)
   H2O + Tetradecenoyl-CoA (n-C14:1CoA) => CoA + H+ + Tetradecenoate (n-C14:1)  (cytosol)
   Genes: tesB [b0452]

48. Fatty-acid-CoA ligase (hexadecanoate transport via vectoral Co-A coupling) (FACOAL160t2pp)
   ATP C10H12N5O13P3 [cytosol] + CoA [cytosol] + H+ [periplasm] + Hexadecanoate (n-C16:0) [periplasm] => AMP C10H12N5O7P [cytosol] + H+ [cytosol] + Palmitoyl-CoA (n-C16:0CoA) [cytosol] + Diphosphate [cytosol]
   Genes: fadK [b1701] or fadD [b1805]

49. Fatty-acid-CoA thioesterase (hexadecanoate) (FACOAE160), EC 3.1.2.2, 3.1.2.22
   H2O + Palmitoyl-CoA (n-C16:0CoA) => CoA + H+ + Hexadecanoate (n-C16:0)  (cytosol)
   Genes: tesB [b0452]

50. Fatty-acid-CoA ligase (hexadecenoate transport via vectoral Co-A coupling) (FACOAL161t2pp)
   ATP C10H12N5O13P3 [cytosol] + CoA [cytosol] + H+ [periplasm] + Hexadecenoate (n-C16:1) [periplasm] => AMP C10H12N5O7P [cytosol] + H+ [cytosol] + Hexadecenoyl-CoA (n-C16:1CoA) [cytosol] + Diphosphate [cytosol]
   Genes: fadK [b1701] or fadD [b1805]

51. Fatty-acid-CoA thioesterase (hexadecenoate) (FACOAE161)
   H2O + Hexadecenoyl-CoA (n-C16:1CoA) => CoA + H+ + Hexadecenoate (n-C16:1)  (cytosol)
   Genes: tesB [b0452]

52. Fatty-acid-CoA ligase (octadecanoate transport via vectoral Co-A coupling) (FACOAL180t2pp)
   ATP C10H12N5O13P3 [cytosol] + CoA [cytosol] + H+ [periplasm] + Octadecanoate (n-C18:0) [periplasm] => AMP C10H12N5O7P [cytosol] + H+ [cytosol] + Diphosphate [cytosol] + Stearoyl-CoA (n-C18:0CoA) [cytosol]
   Genes: fadK [b1701] or fadD [b1805]

53. Fatty-acid-CoA thioesterase (octadecanoate) (FACOAE180), EC 3.1.2.2
   H2O + Stearoyl-CoA (n-C18:0CoA) => CoA + H+ + Octadecanoate (n-C18:0)  (cytosol)
   Genes: tesB [b0452]

54. Fatty-acid-CoA ligase (octadecenoate transport via vectoral Co-A coupling) (FACOAL181t2pp)
   ATP C10H12N5O13P3 [cytosol] + CoA [cytosol] + H+ [periplasm] + Octadecenoate (n-C18:1) [periplasm] => AMP C10H12N5O7P [cytosol] + Octadecenoyl-CoA (n-C18:1CoA) [cytosol] + H+ [cytosol] + Diphosphate [cytosol]
   Genes: fadK [b1701] or fadD [b1805]

55. Fatty-acid-CoA thioesterase (octadecenoate) (FACOAE181)
   Octadecenoyl-CoA (n-C18:1CoA) + H2O => CoA + Octadecenoate (n-C18:1) + H+  (cytosol)
   Genes: tesB [b0452]

56. Fatty-acid-CoA ligase (hexanoate transport via vectoral Co-A coupling) (FACOAL60t2pp)
   ATP C10H12N5O13P3 [cytosol] + CoA [cytosol] + H+ [periplasm] + Hexanoate (n-C6:0) [periplasm] => AMP C10H12N5O7P [cytosol] + H+ [cytosol] + Hexanoyl-CoA (n-C6:0CoA) [cytosol] + Diphosphate [cytosol]
   Genes: fadK [b1701] or fadD [b1805]

57. Fatty-acid-CoA thioesterase (hexanoate) (FACOAE60)
   H2O + Hexanoyl-CoA (n-C6:0CoA) => CoA + H+ + Hexanoate (n-C6:0)  (cytosol)
   Genes: tesB [b0452]

58. Fatty-acid-CoA ligase (octanoate transport via vectoral Co-A coupling) (FACOAL80t2pp)
   ATP C10H12N5O13P3 [cytosol] + CoA [cytosol] + H+ [periplasm] + Octanoate (n-C8:0) [periplasm] => AMP C10H12N5O7P [cytosol] + H+ [cytosol] + Octanoyl-CoA (n-C8:0CoA) [cytosol] + Diphosphate [cytosol]
   Genes: fadK [b1701] or fadD [b1805]

59. Fatty-acid-CoA thioesterase (octanoate) (FACOAE80)
   H2O + Octanoyl-CoA (n-C8:0CoA) => CoA + Octanoate (n-C8:0) + H+  (cytosol)
   Genes: tesB [b0452]

60. UTP-glucose-1-phosphate uridylyltransferase (irreversible) (GALUi), EC 2.7.7.64, 2.7.7.9
   D-Glucose 1-phosphate + H+ + UTP C9H11N2O15P3 => Diphosphate + UDPglucose  (cytosol)
   Genes: galU [b1236]

61. Glutamate racemase (GLUR), EC 5.1.1.3
   D-Glutamate <=> L-Glutamate  (cytosol)
   Genes: murI [b3967]

62. Glutamine-fructose-6-phosphate transaminase (GF6PTA), EC 2.6.1.16
   D-Fructose 6-phosphate + L-Glutamine => D-Glucosamine 6-phosphate + L-Glutamate  (cytosol)
   Genes: glmS [b3729]

63. Phosphoglucosamine mutase (PGAMT), EC 5.4.2.10
   D-Glucosamine 1-phosphate <=> D-Glucosamine 6-phosphate  (cytosol)
   Genes: glmM [b3176]

64. Mannose-1-phosphate guanylyltransferase (GDP) (MAN1PT2), EC 2.7.7.22
   GDP C10H12N5O11P2 + H+ + D-Mannose 1-phosphate => GDP-D-mannose + Phosphate  (cytosol)
   Genes: cpsB [b2049]

65. GDP-mannose mannosyl hydrolase (GDPMNH)
   GDP-D-mannose + H2O => GDP C10H12N5O11P2 + H+ + D-Mannose  (cytosol)
   Genes: gmm [b2051]

66. GDP-D-mannose dehydratase (GMAND), EC 4.2.1.47
   GDP-D-mannose => GDP-4-dehydro-6-deoxy-D-mannose + H2O  (cytosol)
   Genes: gmd [b2053]

67. Undecaprenyl-diphosphatase (UDCPDP)
   H2O + Undecaprenyl diphosphate => H+ + Phosphate + Undecaprenyl phosphate  (cytosol)
   Genes: ybjG [b0841] or pgpB [b1278] or bacA [b3057]